# Biosynthesis of amino acids - Paucilactobacillus nenjiangensis
KEGG pathway lnn01230
Organism: Paucilactobacillus nenjiangensis (Prokaryotes > Bacteria > Bacilli > Paucilactobacillus)
Projected from a reference pathway through KEGG orthologs, so not all of it need apply to this organism.
Class: Pathway map

## Lysine biosynthesis, acetyl-DAP pathway, aspartate => lysine (module M00525, complete in this genome)
1. L-Aspartate => 4-Phospho-L-aspartate. ATP + L-Aspartate <=> ADP + 4-Phospho-L-aspartate (R00480, EC 2.7.2.4). Catalysed by aspartate kinase: F0161_08300.
2. 4-Phospho-L-aspartate => L-Aspartate 4-semialdehyde. L-Aspartate 4-semialdehyde + Orthophosphate + NADP+ <=> 4-Phospho-L-aspartate + NADPH + H+ (R02291, EC 1.2.1.11). Catalysed by aspartate-semialdehyde dehydrogenase: asd (F0161_00375), F0161_02440.
3. L-Aspartate 4-semialdehyde => (2S,4S)-4-Hydroxy-2,3,4,5-tetrahydrodipicolinate. L-Aspartate 4-semialdehyde + Pyruvate <=> (2S,4S)-4-Hydroxy-2,3,4,5-tetrahydrodipicolinate + H2O (R10147, EC 4.3.3.7). Catalysed by 4-hydroxy-tetrahydrodipicolinate synthase: dapA (F0161_07435).
4. (2S,4S)-4-Hydroxy-2,3,4,5-tetrahydrodipicolinate => 2,3,4,5-Tetrahydrodipicolinate. 2,3,4,5-Tetrahydrodipicolinate + NAD+ + H2O <=> (2S,4S)-4-Hydroxy-2,3,4,5-tetrahydrodipicolinate + NADH + H+ (R04198, EC 1.17.1.8). Catalysed by 4-hydroxy-tetrahydrodipicolinate reductase: F0161_05955. Alternatively: 2,3,4,5-Tetrahydrodipicolinate + NADP+ + H2O <=> (2S,4S)-4-Hydroxy-2,3,4,5-tetrahydrodipicolinate + NADPH + H+ (R04199, EC 1.17.1.8). Catalysed by 4-hydroxy-tetrahydrodipicolinate reductase: F0161_05955.
5. 2,3,4,5-Tetrahydrodipicolinate => N-Acetyl-L-2-amino-6-oxopimelate. 2,3,4,5-Tetrahydrodipicolinate + Acetyl-CoA + H2O <=> N-Acetyl-L-2-amino-6-oxopimelate + CoA (R04364, EC 2.3.1.89). Catalysed by tetrahydrodipicolinate N-acetyltransferase: dapD (F0161_08130).
6. N-Acetyl-L-2-amino-6-oxopimelate => N6-Acetyl-LL-2,6-diaminoheptanedioate. N6-Acetyl-LL-2,6-diaminoheptanedioate + 2-Oxoglutarate <=> N-Acetyl-L-2-amino-6-oxopimelate + L-Glutamate (R04467, EC 2.6.1.-). Catalysed by aminotransferase: F0161_02850, F0161_04300.
7. N6-Acetyl-LL-2,6-diaminoheptanedioate => LL-2,6-Diaminoheptanedioate. N6-Acetyl-LL-2,6-diaminoheptanedioate + H2O <=> Acetate + LL-2,6-Diaminoheptanedioate (R02733, EC 3.5.1.47). Catalysed by N-acetyldiaminopimelate deacetylase: F0161_08125.
8. LL-2,6-Diaminoheptanedioate <=> meso-2,6-Diaminoheptanedioate (R02735, EC 5.1.1.7). Catalysed by diaminopimelate epimerase: F0161_07665.
9. meso-2,6-Diaminoheptanedioate => L-Lysine. meso-2,6-Diaminoheptanedioate <=> L-Lysine + CO2 (R00451, EC 4.1.1.20). Catalysed by diaminopimelate decarboxylase: lysA (F0161_05615).

## Histidine biosynthesis, PRPP => histidine (module M00026, complete in this genome)
1. 5-Phospho-alpha-D-ribose 1-diphosphate => 1-(5-Phospho-D-ribosyl)-ATP. 1-(5-Phospho-D-ribosyl)-ATP + Diphosphate <=> ATP + 5-Phospho-alpha-D-ribose 1-diphosphate (R01071, EC 2.4.2.17). Catalysed by ATP phosphoribosyltransferase: F0161_01490; ATP phosphoribosyltransferase regulatory subunit: F0161_01485.
2. 1-(5-Phospho-D-ribosyl)-ATP => Phosphoribosyl-AMP. 1-(5-Phospho-D-ribosyl)-ATP + H2O <=> Phosphoribosyl-AMP + Diphosphate (R04035, EC 3.6.1.31). Catalysed by phosphoribosyl-ATP pyrophosphohydrolase: hisE (F0161_01525); phosphoribosyl-AMP cyclohydrolase / phosphoribosyl-ATP pyrophosphohydrolase: hisI (F0161_01520).
3. Phosphoribosyl-AMP => 5-(5-Phospho-D-ribosylaminoformimino)-1-(5-phosphoribosyl)-imidazole-4-carboxamide. Phosphoribosyl-AMP + H2O <=> 5-(5-Phospho-D-ribosylaminoformimino)-1-(5-phosphoribosyl)-imidazole-4-carboxamide (R04037, EC 3.5.4.19). Catalysed by phosphoribosyl-AMP cyclohydrolase / phosphoribosyl-ATP pyrophosphohydrolase: hisI.
4. 5-(5-Phospho-D-ribosylaminoformimino)-1-(5-phosphoribosyl)-imidazole-4-carboxamide <=> N-(5'-Phospho-D-1'-ribulosylformimino)-5-amino-1-(5''-phospho-D-ribosyl)-4-imidazolecarboxamide (R04640, EC 5.3.1.16). Catalysed by phosphoribosylformimino-5-aminoimidazole carboxamide ribotide isomerase: hisA (F0161_01510).
5. N-(5'-Phospho-D-1'-ribulosylformimino)-5-amino-1-(5''-phospho-D-ribosyl)-4-imidazolecarboxamide => D-erythro-1-(Imidazol-4-yl)glycerol 3-phosphate. N-(5'-Phospho-D-1'-ribulosylformimino)-5-amino-1-(5''-phospho-D-ribosyl)-4-imidazolecarboxamide + L-Glutamine <=> D-erythro-1-(Imidazol-4-yl)glycerol 3-phosphate + 1-(5'-Phosphoribosyl)-5-amino-4-imidazolecarboxamide + L-Glutamate (R04558, EC 4.3.2.10). Catalysed by imidazole glycerol-phosphate synthase subunit HisF: hisF (F0161_01515); imidazole glycerol-phosphate synthase subunit HisH: hisH (F0161_01505).
6. D-erythro-1-(Imidazol-4-yl)glycerol 3-phosphate => 3-(Imidazol-4-yl)-2-oxopropyl phosphate. D-erythro-1-(Imidazol-4-yl)glycerol 3-phosphate <=> 3-(Imidazol-4-yl)-2-oxopropyl phosphate + H2O (R03457, EC 4.2.1.19). Catalysed by imidazoleglycerol-phosphate dehydratase: hisB (F0161_01500).
7. 3-(Imidazol-4-yl)-2-oxopropyl phosphate => L-Histidinol phosphate. L-Histidinol phosphate + 2-Oxoglutarate <=> 3-(Imidazol-4-yl)-2-oxopropyl phosphate + L-Glutamate (R03243, EC 2.6.1.9). Catalysed by histidinol-phosphate aminotransferase: hisC (F0161_01530).
8. L-Histidinol phosphate => L-Histidinol. L-Histidinol phosphate + H2O <=> L-Histidinol + Orthophosphate (R03013, EC 3.1.3.15). Catalysed by histidinol-phosphatase (PHP family): hisJ (F0161_01475).
9. L-Histidinol => L-Histidinal. L-Histidinol + NAD+ <=> L-Histidinal + NADH + H+ (R03012, EC 1.1.1.23). Catalysed by histidinol dehydrogenase: hisD (F0161_01495).
10. L-Histidinal => L-Histidine. L-Histidinal + H2O + NAD+ <=> L-Histidine + NADH + H+ (R01163, EC 1.1.1.23). Catalysed by histidinol dehydrogenase: hisD.

## Tryptophan biosynthesis, chorismate => tryptophan (module M00023, complete in this genome)
1. Chorismate => Anthranilate. Chorismate + Ammonia <=> Anthranilate + Pyruvate + H2O (R00985, EC 4.1.3.27). Catalysed by anthranilate synthase component I: F0161_01585; anthranilate synthase component II: F0161_01590. Alternatively: Chorismate + L-Glutamine <=> Anthranilate + Pyruvate + L-Glutamate (R00986, EC 4.1.3.27). Catalysed by anthranilate synthase component I: F0161_01585; anthranilate synthase component II: F0161_01590.
2. Anthranilate => N-(5-Phospho-D-ribosyl)anthranilate. N-(5-Phospho-D-ribosyl)anthranilate + Diphosphate <=> Anthranilate + 5-Phospho-alpha-D-ribose 1-diphosphate (R01073, EC 2.4.2.18). Catalysed by anthranilate phosphoribosyltransferase: trpD (F0161_01595).
3. N-(5-Phospho-D-ribosyl)anthranilate <=> 1-(2-Carboxyphenylamino)-1-deoxy-D-ribulose 5-phosphate (R03509, EC 5.3.1.24). Catalysed by phosphoribosylanthranilate isomerase: F0161_01605.
4. 1-(2-Carboxyphenylamino)-1-deoxy-D-ribulose 5-phosphate => Indoleglycerol phosphate. 1-(2-Carboxyphenylamino)-1-deoxy-D-ribulose 5-phosphate <=> Indoleglycerol phosphate + CO2 + H2O (R03508, EC 4.1.1.48). Catalysed by indole-3-glycerol phosphate synthase: trpC (F0161_01600).
5. Indoleglycerol phosphate => L-Tryptophan. L-Serine + Indoleglycerol phosphate <=> L-Tryptophan + D-Glyceraldehyde 3-phosphate + H2O (R02722, EC 4.2.1.20). Catalysed by tryptophan synthase alpha chain: F0161_01615; tryptophan synthase beta chain: trpB (F0161_01610).

## Glycolysis, core module involving three-carbon compounds (module M00002, complete in this genome)
1. Glycerone phosphate <=> D-Glyceraldehyde 3-phosphate. D-Glyceraldehyde 3-phosphate <=> Glycerone phosphate (R01015, EC 5.3.1.1). Catalysed by triosephosphate isomerase (TIM): F0161_08950.
2. D-Glyceraldehyde 3-phosphate <=> 3-Phospho-D-glyceroyl phosphate. D-Glyceraldehyde 3-phosphate + Orthophosphate + NAD+ <=> 3-Phospho-D-glyceroyl phosphate + NADH + H+ (R01061, EC 1.2.1.12). Catalysed by glyceraldehyde 3-phosphate dehydrogenase (phosphorylating): gap (F0161_08970).
3. 3-Phospho-D-glyceroyl phosphate <=> 3-Phospho-D-glycerate. ATP + 3-Phospho-D-glycerate <=> ADP + 3-Phospho-D-glyceroyl phosphate (R01512, EC 2.7.2.3). Catalysed by phosphoglycerate kinase: F0161_08965.
4. 3-Phospho-D-glycerate <=> 2-Phospho-D-glycerate. 2-Phospho-D-glycerate <=> 3-Phospho-D-glycerate (R01518, EC 5.4.2.11). Catalysed by 2,3-bisphosphoglycerate-dependent phosphoglycerate mutase: F0161_09385, F0161_10045.
5. 2-Phospho-D-glycerate <=> Phosphoenolpyruvate. 2-Phospho-D-glycerate <=> Phosphoenolpyruvate + H2O (R00658, EC 4.2.1.11). Catalysed by enolase 1/2/3: F0161_08925.
6. Phosphoenolpyruvate => Pyruvate. ATP + Pyruvate <=> ADP + Phosphoenolpyruvate (R00200, EC 2.7.1.40). Catalysed by pyruvate kinase: pyk (F0161_06050).

## Threonine biosynthesis, aspartate => homoserine => threonine (module M00018, complete in this genome)
1. L-Aspartate => 4-Phospho-L-aspartate. Reaction R00480 (F0161_08300), as in step 1 of module M00525.
2. 4-Phospho-L-aspartate => L-Aspartate 4-semialdehyde. Reaction R02291 (asd, F0161_02440), as in step 2 of module M00525.
3. L-Aspartate 4-semialdehyde => L-Homoserine. L-Homoserine + NAD+ <=> L-Aspartate 4-semialdehyde + NADH + H+ (R01773, EC 1.1.1.3). Catalysed by homoserine dehydrogenase: F0161_02675. Alternatively: L-Homoserine + NADP+ <=> L-Aspartate 4-semialdehyde + NADPH + H+ (R01775, EC 1.1.1.3). Catalysed by homoserine dehydrogenase: F0161_02675.
4. L-Homoserine => O-Phospho-L-homoserine. ATP + L-Homoserine <=> ADP + O-Phospho-L-homoserine (R01771, EC 2.7.1.39). Catalysed by homoserine kinase: F0161_02670.
5. O-Phospho-L-homoserine => L-Threonine. O-Phospho-L-homoserine + H2O <=> L-Threonine + Orthophosphate (R01466, EC 4.2.3.1). Catalysed by threonine synthase: F0161_02680.

## Ornithine biosynthesis, glutamate => ornithine (module M00028, complete in this genome)
1. L-Glutamate => N-Acetyl-L-glutamate. Acetyl-CoA + L-Glutamate <=> CoA + N-Acetyl-L-glutamate (R00259, EC 2.3.1.1). Catalysed by glutamate N-acetyltransferase / amino-acid N-acetyltransferase: argJ (F0161_09980).
2. N-Acetyl-L-glutamate => N-Acetyl-L-glutamate 5-phosphate. ATP + N-Acetyl-L-glutamate <=> ADP + N-Acetyl-L-glutamate 5-phosphate (R02649, EC 2.7.2.8). Catalysed by acetylglutamate kinase: argB (F0161_09975).
3. N-Acetyl-L-glutamate 5-phosphate => N-Acetyl-L-glutamate 5-semialdehyde. N-Acetyl-L-glutamate 5-semialdehyde + Orthophosphate + NADP+ <=> N-Acetyl-L-glutamate 5-phosphate + NADPH + H+ (R03443, EC 1.2.1.38). Catalysed by N-acetyl-gamma-glutamyl-phosphate reductase: F0161_09985.
4. N-Acetyl-L-glutamate 5-semialdehyde => N-Acetylornithine. N-Acetylornithine + 2-Oxoglutarate <=> N-Acetyl-L-glutamate 5-semialdehyde + L-Glutamate (R02283, EC 2.6.1.11). Catalysed by acetylornithine/N-succinyldiaminopimelate aminotransferase: F0161_09970.
5. N-Acetylornithine => L-Ornithine. N-Acetylornithine + L-Glutamate <=> L-Ornithine + N-Acetyl-L-glutamate (R02282, EC 2.3.1.35). Catalysed by glutamate N-acetyltransferase / amino-acid N-acetyltransferase: argJ.

## Pentose phosphate pathway, non-oxidative phase, fructose-6P => ribose-5P (module M00007, complete in this genome)
1. D-Fructose 6-phosphate + D-Glyceraldehyde 3-phosphate <=> D-Erythrose 4-phosphate + D-Xylulose 5-phosphate (R01067, EC 2.2.1.1). Catalysed by transketolase: tkt (F0161_04510).
2. D-Erythrose 4-phosphate + D-Fructose 6-phosphate <=> Sedoheptulose 7-phosphate + D-Glyceraldehyde 3-phosphate. Sedoheptulose 7-phosphate + D-Glyceraldehyde 3-phosphate <=> D-Erythrose 4-phosphate + D-Fructose 6-phosphate (R08575, EC 2.2.1.2). Catalysed by transaldolase: F0161_06055.
3. Sedoheptulose 7-phosphate + D-Glyceraldehyde 3-phosphate <=> D-Ribose 5-phosphate + D-Xylulose 5-phosphate (R01641, EC 2.2.1.1). Catalysed by transketolase: tkt.
4. D-Xylulose 5-phosphate <=> D-Ribulose 5-phosphate. D-Ribulose 5-phosphate <=> D-Xylulose 5-phosphate (R01529, EC 5.1.3.1). Catalysed by ribulose-phosphate 3-epimerase: F0161_05505.
5. D-Ribulose 5-phosphate <=> D-Ribose 5-phosphate. D-Ribose 5-phosphate <=> D-Ribulose 5-phosphate (R01056, EC 5.3.1.6). Catalysed by ribose 5-phosphate isomerase A: rpiA (F0161_03045), rpiA (F0161_04280).

## Citrate cycle, first carbon oxidation, oxaloacetate => 2-oxoglutarate (module M00010, complete in this genome)
1. Oxaloacetate + Acetyl-CoA => Citrate. Citrate + CoA <=> Acetyl-CoA + H2O + Oxaloacetate (R00351, EC 2.3.3.5). Catalysed by 2-methylcitrate synthase: F0161_03470.
2. Citrate => Isocitrate. Citrate <=> cis-Aconitate + H2O (R01325, EC 4.2.1.3). Catalysed by aconitate hydratase A / 2-methylisocitrate dehydratase: acnA (F0161_03465). Then: Isocitrate <=> cis-Aconitate + H2O (R01900, EC 4.2.1.3). Catalysed by aconitate hydratase A / 2-methylisocitrate dehydratase: acnA. Alternatively: Citrate <=> Isocitrate (R01324, EC 4.2.1.3). Catalysed by aconitate hydratase A / 2-methylisocitrate dehydratase: acnA.
3. Isocitrate => 2-Oxoglutarate. Isocitrate + NADP+ <=> Oxalosuccinate + NADPH + H+ (R01899, EC 1.1.1.42). Catalysed by isocitrate dehydrogenase: F0161_03475. Then: Oxalosuccinate <=> 2-Oxoglutarate + CO2 (R00268, EC 1.1.1.42). Catalysed by isocitrate dehydrogenase: F0161_03475. Alternatively: Isocitrate + NADP+ <=> 2-Oxoglutarate + CO2 + NADPH + H+ (R00267, EC 1.1.1.42). Catalysed by isocitrate dehydrogenase: F0161_03475.

## Proline biosynthesis, glutamate => proline (module M00015, complete in this genome)
1. L-Glutamate => L-Glutamyl 5-phosphate. ATP + L-Glutamate <=> ADP + L-Glutamyl 5-phosphate (R00239, EC 2.7.2.11). Catalysed by glutamate 5-kinase: proB (F0161_01920).
2. L-Glutamyl 5-phosphate => L-Glutamate 5-semialdehyde. L-Glutamate 5-semialdehyde + Orthophosphate + NADP+ <=> L-Glutamyl 5-phosphate + NADPH + H+ (R03313, EC 1.2.1.41). Catalysed by glutamate-5-semialdehyde dehydrogenase: F0161_01925.
3. L-Glutamate 5-semialdehyde => (S)-1-Pyrroline-5-carboxylate. L-Glutamate 5-semialdehyde <=> (S)-1-Pyrroline-5-carboxylate + H2O (R03314). Non-enzymatic.
4. (S)-1-Pyrroline-5-carboxylate => L-Proline. L-Proline + NADP+ <=> (S)-1-Pyrroline-5-carboxylate + NADPH + H+ (R01251, EC 1.5.1.2). Catalysed by pyrroline-5-carboxylate reductase: proC (F0161_09480).

## Arginine biosynthesis, ornithine => arginine (module M00844, complete in this genome)
1. Carbamoyl phosphate + L-Ornithine => L-Citrulline. Carbamoyl phosphate + L-Ornithine <=> Orthophosphate + L-Citrulline (R01398, EC 2.1.3.3). Catalysed by ornithine carbamoyltransferase: argF (F0161_09965).
2. L-Citrulline + L-Aspartate => N-(L-Arginino)succinate. ATP + L-Citrulline + L-Aspartate <=> AMP + Diphosphate + N-(L-Arginino)succinate (R01954, EC 6.3.4.5). Catalysed by argininosuccinate synthase: F0161_09015.
3. N-(L-Arginino)succinate => L-Arginine + Fumarate. N-(L-Arginino)succinate <=> Fumarate + L-Arginine (R01086, EC 4.3.2.1). Catalysed by argininosuccinate lyase: argH (F0161_09010).

## Cysteine biosynthesis, serine => cysteine (module M00021, complete in this genome)
1. L-Serine => O-Acetyl-L-serine. L-Serine + Acetyl-CoA <=> O-Acetyl-L-serine + CoA (R00586, EC 2.3.1.30). Catalysed by serine O-acetyltransferase: cysE (F0161_09835).
2. O-Acetyl-L-serine + Hydrogen sulfide => L-Cysteine. O-Acetyl-L-serine + Hydrogen sulfide <=> L-Cysteine + Acetate (R00897, EC 2.5.1.47). Catalysed by cysteine synthase: F0161_09845.

## Lysine biosynthesis, succinyl-DAP pathway, aspartate => lysine (module M00016, partly present)
1. L-Aspartate => 4-Phospho-L-aspartate. Reaction R00480 (F0161_08300), as in step 1 of module M00525.
2. 4-Phospho-L-aspartate => L-Aspartate 4-semialdehyde. Reaction R02291 (asd, F0161_02440), as in step 2 of module M00525.
3. L-Aspartate 4-semialdehyde => (2S,4S)-4-Hydroxy-2,3,4,5-tetrahydrodipicolinate. Reaction R10147 (dapA), as in step 3 of module M00525.
4. (2S,4S)-4-Hydroxy-2,3,4,5-tetrahydrodipicolinate => 2,3,4,5-Tetrahydrodipicolinate. Reaction R04198 (F0161_05955), as in step 4 of module M00525. Alternatively: Reaction R04199 (F0161_05955), as in step 4 of module M00525.
5. 2,3,4,5-Tetrahydrodipicolinate => N-Succinyl-2-L-amino-6-oxoheptanedioate. Reaction R04365. No gene is listed for this step.
6. N-Succinyl-2-L-amino-6-oxoheptanedioate => N-Succinyl-LL-2,6-diaminoheptanedioate. N-Succinyl-LL-2,6-diaminoheptanedioate + 2-Oxoglutarate <=> N-Succinyl-2-L-amino-6-oxoheptanedioate + L-Glutamate (R04475, EC 2.6.1.17). Catalysed by acetylornithine/N-succinyldiaminopimelate aminotransferase: F0161_09970.
7. N-Succinyl-LL-2,6-diaminoheptanedioate => LL-2,6-Diaminoheptanedioate. N-Succinyl-LL-2,6-diaminoheptanedioate + H2O <=> Succinate + LL-2,6-Diaminoheptanedioate (R02734, EC 3.5.1.18). Catalysed by succinyl-diaminopimelate desuccinylase: F0161_01970.
8. LL-2,6-Diaminoheptanedioate => meso-2,6-Diaminoheptanedioate. Reaction R02735 (F0161_07665), as in step 8 of module M00525.
9. meso-2,6-Diaminoheptanedioate => L-Lysine. Reaction R00451 (lysA), as in step 9 of module M00525.

## Methionine biosynthesis, aspartate => homoserine => methionine (module M00017, partly present)
1. L-Aspartate => 4-Phospho-L-aspartate. Reaction R00480 (F0161_08300), as in step 1 of module M00525.
2. 4-Phospho-L-aspartate => L-Aspartate 4-semialdehyde. Reaction R02291 (asd, F0161_02440), as in step 2 of module M00525.
3. L-Aspartate 4-semialdehyde => L-Homoserine. Reaction R01773 (F0161_02675), as in step 3 of module M00018. Alternatively: Reaction R01775 (F0161_02675), as in step 3 of module M00018.
4. L-Homoserine => O-Succinyl-L-homoserine. Succinyl-CoA + L-Homoserine <=> CoA + O-Succinyl-L-homoserine (R01777, EC 2.3.1.46). Catalysed by homoserine O-succinyltransferase/O-acetyltransferase: F0161_07845.
5. O-Succinyl-L-homoserine => L-Cystathionine. Reaction R03260. No gene is listed for this step.
6. From the product of step 3: L-Homoserine => O-Phospho-L-homoserine. Reaction R01771 (F0161_02670), as in step 4 of module M00018.
7. O-Phospho-L-homoserine => L-Cystathionine. Reaction R13363. No gene is listed for this step.
8. L-Cystathionine => L-Homocysteine. L-Cystathionine + H2O <=> L-Homocysteine + Ammonia + Pyruvate (R01286, EC 4.4.1.13). Catalysed by cysteine-S-conjugate beta-lyase: F0161_09840, F0161_10605.
9. L-Homocysteine => L-Methionine. Reaction R00946 or R04405. No gene is listed for this step.

## Valine/isoleucine biosynthesis, pyruvate => valine / 2-oxobutanoate => isoleucine (module M00019, partly present)
1. Pyruvate => (S)-2-Acetolactate. (S)-2-Acetolactate + CO2 <=> 2 Pyruvate (R00226, EC 2.2.1.6). Catalysed by acetolactate synthase I/II/III large subunit: alsS (F0161_04680).
2. (S)-2-Acetolactate => 3-Hydroxy-3-methyl-2-oxobutanoic acid. Reaction R05071. No gene is listed for this step.
3. 3-Hydroxy-3-methyl-2-oxobutanoic acid => (R)-2,3-Dihydroxy-3-methylbutanoate. Reaction R04440. No gene is listed for this step.
4. (R)-2,3-Dihydroxy-3-methylbutanoate => 3-Methyl-2-oxobutanoic acid. (R)-2,3-Dihydroxy-3-methylbutanoate <=> 3-Methyl-2-oxobutanoic acid + H2O (R04441, EC 4.2.1.9). Catalysed by dihydroxy-acid dehydratase: ilvD (F0161_02685).
5. 3-Methyl-2-oxobutanoic acid <=> L-Valine. L-Valine + 2-Oxoglutarate <=> 3-Methyl-2-oxobutanoic acid + L-Glutamate (R01214, EC 2.6.1.42). Catalysed by branched-chain amino acid aminotransferase: F0161_08630.
6. New starting compound: 2-Oxobutanoate => (S)-2-Aceto-2-hydroxybutanoate. Pyruvate + 2-Oxobutanoate <=> (S)-2-Aceto-2-hydroxybutanoate + CO2 (R08648, EC 2.2.1.6). Catalysed by acetolactate synthase I/II/III large subunit: alsS.
7. (S)-2-Aceto-2-hydroxybutanoate => (R)-3-Hydroxy-3-methyl-2-oxopentanoate. Reaction R05069. No gene is listed for this step.
8. (R)-3-Hydroxy-3-methyl-2-oxopentanoate => (R)-2,3-Dihydroxy-3-methylpentanoate. Reaction R05068. No gene is listed for this step.
9. (R)-2,3-Dihydroxy-3-methylpentanoate => (S)-3-Methyl-2-oxopentanoic acid. (R)-2,3-Dihydroxy-3-methylpentanoate <=> (S)-3-Methyl-2-oxopentanoic acid + H2O (R05070, EC 4.2.1.9). Catalysed by dihydroxy-acid dehydratase: ilvD.
10. (S)-3-Methyl-2-oxopentanoic acid <=> L-Isoleucine. L-Isoleucine + 2-Oxoglutarate <=> (S)-3-Methyl-2-oxopentanoic acid + L-Glutamate (R02199, EC 2.6.1.42). Catalysed by branched-chain amino acid aminotransferase: F0161_08630.

## Shikimate pathway, phosphoenolpyruvate + erythrose-4P => chorismate (module M00022, partly present)
1. Phosphoenolpyruvate + D-Erythrose 4-phosphate => 2-Dehydro-3-deoxy-D-arabino-heptonate 7-phosphate. Phosphoenolpyruvate + D-Erythrose 4-phosphate + H2O <=> 2-Dehydro-3-deoxy-D-arabino-heptonate 7-phosphate + Orthophosphate (R01826, EC 2.5.1.54). Catalysed by 3-deoxy-7-phosphoheptulonate synthase: aroF (F0161_02110).
2. 2-Dehydro-3-deoxy-D-arabino-heptonate 7-phosphate => 3-Dehydroquinate. 2-Dehydro-3-deoxy-D-arabino-heptonate 7-phosphate <=> 3-Dehydroquinate + Orthophosphate (R03083, EC 4.2.3.4). Catalysed by 3-dehydroquinate synthase: aroB (F0161_02115).
3. 3-Dehydroquinate => 3-Dehydroshikimate. 3-Dehydroquinate <=> 3-Dehydroshikimate + H2O (R03084, EC 4.2.1.10). Catalysed by 3-dehydroquinate dehydratase I: aroD (F0161_02090).
4. 3-Dehydroshikimate => Shikimate. Reaction R02413. No gene is listed for this step.
5. Shikimate => Shikimate 3-phosphate. ATP + Shikimate <=> ADP + Shikimate 3-phosphate (R02412, EC 2.7.1.71). Catalysed by shikimate kinase: F0161_02135.
6. Shikimate 3-phosphate => 5-O-(1-Carboxyvinyl)-3-phosphoshikimate. Phosphoenolpyruvate + Shikimate 3-phosphate <=> Orthophosphate + 5-O-(1-Carboxyvinyl)-3-phosphoshikimate (R03460, EC 2.5.1.19). Catalysed by 3-phosphoshikimate 1-carboxyvinyltransferase: aroA (F0161_02125).
7. 5-O-(1-Carboxyvinyl)-3-phosphoshikimate => Chorismate. 5-O-(1-Carboxyvinyl)-3-phosphoshikimate <=> Chorismate + Orthophosphate (R01714, EC 4.2.3.5). Catalysed by chorismate synthase: aroC (F0161_02120).

## Isoleucine biosynthesis, pyruvate => 2-oxobutanoate (module M00535, partly present)
1. Pyruvate => (R)-2-Methylmalate. Reaction R07399. No gene is listed for this step.
2. (R)-2-Methylmalate => 2-Methylmaleate. (R)-2-Methylmalate <=> 2-Methylmaleate + H2O (R03896, EC 4.2.1.35). Catalysed by 3-isopropylmalate/(R)-2-methylmalate dehydratase large subunit: leuC (F0161_02635); 3-isopropylmalate/(R)-2-methylmalate dehydratase small subunit: leuD (F0161_02640).
3. 2-Methylmaleate => D-erythro-3-Methylmalate. 2-Methylmaleate + H2O <=> D-erythro-3-Methylmalate (R03898, EC 4.2.1.35). Catalysed by 3-isopropylmalate/(R)-2-methylmalate dehydratase large subunit: leuC; 3-isopropylmalate/(R)-2-methylmalate dehydratase small subunit: leuD.
4. D-erythro-3-Methylmalate => 2-Oxobutanoate. 2-Oxobutanoate + CO2 + NADH + H+ <=> D-erythro-3-Methylmalate + NAD+ (R00994, EC 1.1.1.85). Catalysed by 3-isopropylmalate dehydrogenase: leuB (F0161_02630).

## Cysteine biosynthesis, methionine => cysteine (module M00609, partly present)
1. L-Methionine => S-Adenosyl-L-methionine. Orthophosphate + Diphosphate + S-Adenosyl-L-methionine <=> ATP + L-Methionine + H2O (R00177, EC 2.5.1.6). Catalysed by S-adenosylmethionine synthetase: F0161_04570.
2. S-Adenosyl-L-methionine => S-Adenosyl-L-homocysteine. Reaction R10404. No gene is listed for this step.
3. S-Adenosyl-L-homocysteine => S-Ribosyl-L-homocysteine. S-Adenosyl-L-homocysteine + H2O <=> S-Ribosyl-L-homocysteine + Adenine (R00194, EC 3.2.2.9). Catalysed by adenosylhomocysteine nucleosidase: F0161_07645.
4. S-Ribosyl-L-homocysteine => L-Homocysteine. S-Ribosyl-L-homocysteine <=> (S)-4,5-Dihydroxypentane-2,3-dione + L-Homocysteine (R01291, EC 4.4.1.21). Catalysed by S-ribosylhomocysteine lyase: F0161_09020, F0161_10635.
5. L-Homocysteine => L-Cystathionine. Reaction R10305. No gene is listed for this step.
6. L-Cystathionine => L-Cysteine. Reaction R01001. No gene is listed for this step.

## Serine biosynthesis, glycerate-3P => serine (module M00020, partly present)
1. 3-Phospho-D-glycerate <=> 3-Phosphonooxypyruvate. 3-Phospho-D-glycerate + NAD+ <=> 3-Phosphonooxypyruvate + NADH + H+ (R01513, EC 1.1.1.95). Catalysed by D-3-phosphoglycerate dehydrogenase / 2-oxoglutarate reductase: F0161_02545.
2. 3-Phosphonooxypyruvate <=> O-Phospho-L-serine. O-Phospho-L-serine + 2-Oxoglutarate <=> 3-Phosphonooxypyruvate + L-Glutamate (R04173, EC 2.6.1.52). Catalysed by phosphoserine aminotransferase: serC (F0161_02540).
3. O-Phospho-L-serine => L-Serine. Reaction R00582. No gene is listed for this step.

## Further reactions
Phenylpyruvate => L-Phenylalanine. L-Phenylalanine + 2-Oxoglutarate <=> Phenylpyruvate + L-Glutamate (R00694, EC 2.6.1.9). Catalysed by histidinol-phosphate aminotransferase: hisC.
Prephenate => 3-(4-Hydroxyphenyl)pyruvate. Prephenate + NAD+ <=> 3-(4-Hydroxyphenyl)pyruvate + CO2 + NADH + H+ (R01728, EC 1.3.1.12). Catalysed by prephenate dehydrogenase: F0161_02130.
3-(4-Hydroxyphenyl)pyruvate => L-Tyrosine. L-Tyrosine + 2-Oxoglutarate <=> 3-(4-Hydroxyphenyl)pyruvate + L-Glutamate (R00734, EC 2.6.1.9). Catalysed by histidinol-phosphate aminotransferase: hisC.
D-Ribose 5-phosphate => 5-Phospho-alpha-D-ribose 1-diphosphate. ATP + D-Ribose 5-phosphate <=> AMP + 5-Phospho-alpha-D-ribose 1-diphosphate (R01049, EC 2.7.6.1). Catalysed by ribose-phosphate pyrophosphokinase: F0161_07600, F0161_09810.
Pyruvate => Oxaloacetate. ATP + Pyruvate + HCO3- <=> ADP + Orthophosphate + Oxaloacetate (R00344, EC 6.4.1.1). Catalysed by pyruvate carboxylase: F0161_07490.
3-Methyl-2-oxobutanoic acid => alpha-Isopropylmalate. alpha-Isopropylmalate + CoA <=> Acetyl-CoA + 3-Methyl-2-oxobutanoic acid + H2O (R01213, EC 2.3.3.13). Catalysed by 2-isopropylmalate synthase: F0161_02625.
alpha-Isopropylmalate => (2R,3S)-3-Isopropylmalate. (2R,3S)-3-Isopropylmalate <=> alpha-Isopropylmalate (R10170, EC 4.2.1.33). Catalysed by 3-isopropylmalate/(R)-2-methylmalate dehydratase large subunit: leuC; 3-isopropylmalate/(R)-2-methylmalate dehydratase small subunit: leuD.
(2R,3S)-3-Isopropylmalate => 4-Methyl-2-oxopentanoate. (2R,3S)-3-Isopropylmalate + NAD+ <=> 4-Methyl-2-oxopentanoate + CO2 + NADH + H+ (R10052, EC 1.1.1.85). Catalysed by 3-isopropylmalate dehydrogenase: leuB.
L-Aspartate => L-Asparagine. ATP + L-Aspartate + L-Glutamine + H2O <=> AMP + Diphosphate + L-Asparagine + L-Glutamate (R00578, EC 6.3.5.4). Catalysed by asparagine synthase (glutamine-hydrolysing): asnB (F0161_11010).
L-Glutamate => L-Glutamine. ATP + L-Glutamate + Ammonia <=> ADP + Orthophosphate + L-Glutamine (R00253, EC 6.3.1.2). Catalysed by glutamine synthetase: glnA (F0161_05310).
L-Glutamine => L-Glutamate. 2 L-Glutamate + NADP+ <=> L-Glutamine + 2-Oxoglutarate + NADPH + H+ (R00114, EC 1.4.1.13). Catalysed by glutamate synthase (NADPH) large chain: gltB (F0161_02575); glutamate synthase (NADPH) small chain: F0161_02570.
Glycine <=> L-Serine. 5,10-Methylenetetrahydrofolate + Glycine + H2O <=> Tetrahydrofolate + L-Serine (R00945, EC 2.1.2.1). Catalysed by glycine hydroxymethyltransferase: F0161_08540.
(S)-1-Pyrroline-5-carboxylate => L-Proline. L-Proline + NAD+ <=> (S)-1-Pyrroline-5-carboxylate + NADH + H+ (R01248, EC 1.5.1.2). Catalysed by pyrroline-5-carboxylate reductase: proC.
O-Phospho-L-serine => L-Cysteine. O-Phospho-L-serine + Hydrogen sulfide <=> L-Cysteine + Orthophosphate (R07274, EC 2.5.1.47). Catalysed by cysteine synthase: F0161_09845.
L-Histidinol => L-Histidine. L-Histidinol + 2 NAD+ + H2O <=> L-Histidine + 2 NADH + 2 H+ (R01158, EC 1.1.1.23). Catalysed by histidinol dehydrogenase: hisD.
L-Leucine <=> 4-Methyl-2-oxopentanoate. L-Leucine + 2-Oxoglutarate <=> 4-Methyl-2-oxopentanoate + L-Glutamate (R01090, EC 2.6.1.42). Catalysed by branched-chain amino acid aminotransferase: F0161_08630.

## Modules complete in this genome
Cysteine biosynthesis, serine => cysteine (M00021)
Tryptophan biosynthesis, chorismate => tryptophan (M00023)
Histidine biosynthesis, PRPP => histidine (M00026)
Ornithine biosynthesis, glutamate => ornithine (M00028)
Citrate cycle, first carbon oxidation, oxaloacetate => 2-oxoglutarate (M00010)
Glycolysis, core module involving three-carbon compounds (M00002)
PRPP biosynthesis, ribose-5P => PRPP (M00005)
Lysine biosynthesis, acetyl-DAP pathway, aspartate => lysine (M00525)
Pentose phosphate pathway, non-oxidative phase, fructose-6P => ribose-5P (M00007)
Proline biosynthesis, glutamate => proline (M00015)
Threonine biosynthesis, aspartate => homoserine => threonine (M00018)
Leucine biosynthesis, 2-oxoisovalerate => 2-oxoisocaproate (M00432)
Arginine biosynthesis, ornithine => arginine (M00844)
